Penicillium chrysogenum genome-scale model (SysBioChalmers/RAVEN): Transport, peroxisomal membrane (non-carrier mediated)
Organism: Penicillium chrysogenum
16 reactions.

1. 2-hydroxyphenylacetate peroxisomal membrane diffusion
   2-hydroxyphenylacetate [cytosol] <=> 2-hydroxyphenylacetate [peroxisome]

2. 4-hydroxyphenoxyacetate peroxisomal membrane diffusion
   4-hydroxyphenoxyacetate [cytosol] <=> 4-hydroxyphenoxyacetate [peroxisome]

3. CO2 peroxisomal membrane diffusion
   CO2 [cytosol] <=> CO2 [peroxisome]

4. decanoate peroxisomal membrane diffusion
   decanoate [cytosol] <=> decanoate [peroxisome]

5. H2O peroxisomal membrane diffusion
   H2O [cytosol] <=> H2O [peroxisome]

6. heptadecanoate peroxisomal membrane diffusion
   heptadecanoate [cytosol] <=> heptadecanoate [peroxisome]

7. icosanoate peroxisomal membrane diffusion
   icosanoate [cytosol] <=> icosanoate [peroxisome]

8. laurate peroxisomal membrane diffusion
   laurate [cytosol] <=> laurate [peroxisome]

9. myristate peroxisomal membrane diffusion
   myristate [cytosol] <=> myristate [peroxisome]

10. O2 peroxisomal membrane diffusion
   O2 [cytosol] <=> O2 [peroxisome]

11. octanoate peroxisomal membrane diffusion
   octanoate [cytosol] <=> octanoate [peroxisome]

12. palmitate peroxisomal membrane diffusion
   palmitate [cytosol] <=> palmitate [peroxisome]

13. pentadecanoate peroxisomal membrane diffusion
   pentadecanoate [cytosol] <=> pentadecanoate [peroxisome]

14. phenoxyacetate peroxisomal membrane diffusion
   phenoxyacetate [cytosol] <=> phenoxyacetate [peroxisome]

15. phenylacetate peroxisomal membrane diffusion
   phenylacetate [cytosol] <=> phenylacetate [peroxisome]

16. stearate peroxisomal membrane diffusion
   stearate [cytosol] <=> stearate [peroxisome]